Cardiolipin Biosynthesis CL(18:1(9Z)/22:5(4Z,7Z,10Z,13Z,16Z)/18:0/18:4(6Z,9Z,12Z,15Z)) (SMP0293399, PW299025)

Organism: Mus musculus
Category: Metabolite Pathway / Metabolic
Propagated by homology from PW217652

Reactions among these elements:
1. Dihydroxyacetone phosphate + NADH => Glycerol 3-phosphate + NAD; catalysed by Glycerol-3-phosphate dehydrogenase [NAD(+)], cytoplasmic (Gpd1)
2. Oleoyl-CoA + Glycerol 3-phosphate => Coenzyme A + LysoPA(18:1(9Z)/0:0); catalysed by Glycerol-3-phosphate acyltransferase (Gpam), glycerol-3-phosphate acyltransferase
3. LysoPA(18:1(9Z)/0:0) + Osbondoyl-CoA => PA(18:1(9Z)/22:5(4Z,7Z,10Z,13Z,16Z)) + Coenzyme A; catalysed by 1-Acyl-sn-glycerol-3-phosphate acyltransferase epsilon (Agpat5)
4. Cytidine triphosphate + PA(18:1(9Z)/22:5(4Z,7Z,10Z,13Z,16Z)) => Pyrophosphate + CDP-DG(18:1(9Z)/22:5(4Z,7Z,10Z,13Z,16Z)); catalysed by Phosphatidate cytidylyltransferase 2 (Cds2)
5. CDP-DG(18:1(9Z)/22:5(4Z,7Z,10Z,13Z,16Z)) + Glycerol 3-phosphate => PGP(18:1(9Z)/22:5(4Z,7Z,10Z,13Z,16Z)) + Cytidine monophosphate; catalysed by CDP-diacylglycerol--glycerol-3-phosphate 3-phosphatidyltransferase, mitochondrial (Pgs1)

Proteins:
Glycerol-3-phosphate dehydrogenase [NAD(+)], cytoplasmic (Gpd1, P13707); Glycerol-3-phosphate dehydrogenase [NAD(+)], cytoplasmic (Gpd1, Q5DTS5); 1-Acyl-sn-glycerol-3-phosphate acyltransferase epsilon (Agpat5, Q9D1E8); 1-acyl-sn-glycerol-3-phosphate acyltransferase epsilon (Agpat5, Q8CGN6); Phosphatidate cytidylyltransferase 2 (Cds2, Q99L43); Phosphatidate cytidylyltransferase 2 (Cds2, Q6NSU1); CDP-diacylglycerol--glycerol-3-phosphate 3-phosphatidyltransferase, mitochondrial (Pgs1, Q8BHF7); CDP-diacylglycerol--glycerol-3-phosphate 3-phosphatidyltransferase, mitochondrial (Pgs1, Q8R4R7); Phosphatidylglycerophosphatase and protein-tyrosine phosphatase 1 (Ptpmt1, Q66GT5); Phosphatidylglycerophosphatase and protein-tyrosine phosphatase 1 (Ptpmt1, Q9D622); Glycerol-3-phosphate acyltransferase; Cardiolipin synthase

Genes in the diagram:
Gpam, Crls1

Metabolites:
CDP-DG(18:1(9Z)/22:5(4Z,7Z,10Z,13Z,16Z)); Coenzyme A; Cytidine monophosphate; Cytidine triphosphate; Dihydroxyacetone phosphate; Glycerol 3-phosphate; Hydrogen Ion; LysoPA(18:1(9Z)/0:0); NAD; NADH; Oleoyl-CoA; Osbondoyl-CoA; PA(18:1(9Z)/22:5(4Z,7Z,10Z,13Z,16Z)); PG(16:0/16:0); PGP(18:1(9Z)/22:5(4Z,7Z,10Z,13Z,16Z)); Phosphate; Pyrophosphate; Water

Description:
Cardiolipin (CL) is an important component of the inner mitochondrial membrane where it constitutes about 20% of the total lipid composition. It is essential for the optimal function of numerous enzymes that are involved in mitochondrial energy metabolism (Wikipedia). Cardiolipin biosynthesis occurs mainly in the mitochondria, but there also exists an alternative synthesis route for CDP-diacylglycerol that takes place in the endoplasmic reticulum. This second route may supplement this pathway. All membrane-localized enzymes are coloured dark green in the image. First, dihydroxyacetone phosphate (or glycerone phosphate) from glycolysis is used by the cytosolic enzyme glycerol-3-phosphate dehydrogenase [NAD(+)] to synthesize sn-glycerol 3-phosphate. Second, the mitochondrial outer membrane enzyme glycerol-3-phosphate acyltransferase esterifies an acyl-group to the sn-1 position of sn-glycerol 3-phosphate to form 1-acyl-sn-glycerol 3-phosphate (lysophosphatidic acid or LPA). Third, the enzyme 1-acyl-sn-glycerol-3-phosphate acyltransferase converts LPA into phosphatidic acid (PA or 1,2-diacyl-sn-glycerol 3-phosphate) by esterifying an acyl-group to the sn-2 position of the glycerol backbone. PA is then transferred to the inner mitochondrial membrane to continue cardiolipin synthesis. Fourth, magnesium-dependent phosphatidate cytidylyltransferase catalyzes the conversion of PA into CDP-diacylglycerol. Fifth, CDP-diacylglycerol--glycerol-3-phosphate 3-phosphatidyltransferase synthesizes phosphatidylglycerophosphate (PGP). Sixth, phosphatidylglycerophosphatase and protein-tyrosine phosphatase dephosphorylates PGP to form phosphatidylglycerol (PG). Last, cardiolipin synthase catalyzes the synthesis of cardiolipin by transferring a phosphatidyl group from a second CDP-diacylglycerol to PG. It requires a divalent metal cation cofactor.

References:
PMID 3027100, PMID 3755721, PMID 3015943, PMID 1721057, PMID 16682971, PMID 16141072